Path2Models BMID000000142308: Amino sugar and nucleotide sugar metabolism
Organism: Streptococcus pneumoniae serotype 14 (strain INV200)
29 reactions and 38 genes.
The model assigns no subsystems; reactions are grouped by the KEGG pathway of their KEGG reaction, so a group may be only a fragment of its pathway. Arrows are two-way because the pipeline did not curate directions.

- UDP-D-glucose(2-) <-> UDP-alpha-D-galactose in the intracellular. UDP-glucose 4-epimerase (EC 5.1.3.2), encoded by SPNINV200_14390 or SPNINV200_16870.
- alpha-D-galactose 1-phosphate(2-) + UDP-D-glucose(2-) <-> alpha-D-glucose 1-phosphate(2-) + UDP-alpha-D-galactose in the intracellular. UDP-glucose:alpha-D-galactose-1-phosphate uridylyltransferase (EC 2.7.7.12), encoded by SPNINV200_16720.
- alpha-D-glucose 6-phosphate(2-) <-> alpha-D-glucose 1-phosphate(2-) in the intracellular. alpha-D-Glucose 1-phosphate 1,6-phosphomutase (EC 5.4.2.10, 5.4.2.2, 5.4.2.5, 5.4.2.6, 5.4.2.8), encoded by SPNINV200_13340.
- H(+) + diphosphate(3-) + UDP-D-glucose(2-) <-> H(+) + UTP (3-) + alpha-D-glucose 1-phosphate(2-) in the intracellular. UTP:alpha-D-glucose-1-phosphate uridylyltransferase (EC 2.7.7.9), encoded by SPNINV200_19040.
- H(+) + ATP + alpha-D-glucose 1-phosphate(2-) <-> diphosphate(3-) + ADP-D-glucose in the intracellular. ATP:alpha-D-glucose-1-phosphate adenylyltransferase (EC 2.7.7.27), encoded by SPNINV200_10850 or SPNINV200_10860.
- H(+) + diphosphate(3-) + UDP-N-acetyl-alpha-D-glucosamine(2-) <-> H(+) + UTP (3-) + N-acetyl-alpha-D-glucosamine 1-phosphate(2-) in the intracellular. UTP:N-acetyl-alpha-D-glucosamine-1-phosphate uridylyltransferase (EC 2.7.7.23), encoded by SPNINV200_09080.
- H(+) + CoA + N-acetyl-alpha-D-glucosamine 1-phosphate(2-) <-> acetyl-CoA(4-) + alpha-D-glucosamine 1-phosphate(1-) in the intracellular. Acetyl-CoA:D-glucosamine-1-phosphate N-acetyltransferase (EC 2.3.1.157), encoded by SPNINV200_09080.
- H(+) + CoA + N-acetyl-D-glucosamine 6-phosphate <-> acetyl-CoA(4-) + 2-ammonio-2-deoxy-D-glucopyranose 6-phosphate(1-) in the intracellular. acetyl-CoA:D-glucosamine-6-phosphate N-acetyltransferase (EC 2.3.1.4), encoded by SPNINV200_18690.
- L-glutamine zwitterion + beta-D-fructofuranose 6-phosphate(2-) <-> 2-ammonio-2-deoxy-D-glucopyranose 6-phosphate(1-) + L-glutamate in the intracellular. L-glutamine:D-fructose-6-phosphate isomerase (deaminating) (EC 2.6.1.16), encoded by SPNINV200_02470 or SPNINV200_12600.
- H2O + 2-ammonio-2-deoxy-D-glucopyranose 6-phosphate(1-) <-> NH4(+) + beta-D-fructofuranose 6-phosphate(2-) in the intracellular. D-glucosamine-6-phosphate aminohydrolase (ketol isomerizing) (EC 3.5.99.6), encoded by SPNINV200_12600 or SPNINV200_02470.
- beta-D-fructofuranose 6-phosphate(2-) <-> alpha-D-glucose 6-phosphate(2-) in the intracellular. alpha-D-Glucose 6-phosphate ketol-isomerase (EC 5.3.1.9), encoded by SPNINV200_18840.
- 2 H(+) + alpha-D-glucose 6-phosphate(2-) + Protein histidine <-> D-glucopyranose + Protein N(pi)-phospho-L-histidine in the intracellular. Protein-N(pai)-phosphohistidine:sugar N(pai)-phosphotransferase (EC 2.7.1.69), encoded by SPNINV200_06700 or SPNINV200_15060.
- 2 H(+) + D-mannopyranose 6-phosphate(2-) + Protein histidine <-> D-mannopyranose + Protein N(pi)-phospho-L-histidine in the intracellular. Protein-N(pai)-phosphohistidine:sugar N(pai)-phosphotransferase (EC 2.7.1.69), encoded by SPNINV200_00590 or SPNINV200_00600 or SPNINV200_00610 or SPNINV200_00620 or SPNINV200_02640 or SPNINV200_02650 or SPNINV200_02660 or SPNINV200_19720 or SPNINV200_19730 or SPNINV200_19740 or SPNINV200_19750.
- 2 H(+) + N-acetyl-beta-muramate 6-phosphate + Protein histidine <-> N-acetylmuramate + Protein N(pi)-phospho-L-histidine in the intracellular. Protein-N(pai)-phosphohistidine:sugar N(pai)-phosphotransferase (EC 2.7.1.69), encoded by SPNINV200_06700.
- H(+) + D-mannopyranose 6-phosphate(2-) + ADP <-> D-mannopyranose + ATP in the intracellular. ATP:D-mannose 6-phosphotransferase (EC 2.7.1.1, 2.7.1.7), encoded by SPNINV200_00590 or SPNINV200_00600 or SPNINV200_00610 or SPNINV200_00620 or SPNINV200_02640 or SPNINV200_02650 or SPNINV200_02660 or SPNINV200_19720 or SPNINV200_19730 or SPNINV200_19740 or SPNINV200_19750.
- H(+) + alpha-D-glucose 6-phosphate(2-) + ADP <-> ATP + alpha-D-glucose in the intracellular. ATP:alpha-D-glucose 6-phosphotransferase (EC 2.7.1.1, 2.7.1.2), encoded by SPNINV200_05900.
- an oligophosphate + alpha-D-glucose <-> an oligophosphate + alpha-D-glucose 6-phosphate(2-) in the intracellular. Polyphosphate:D-glucose 6-phosphotransferase (EC 2.7.1.63), encoded by SPNINV200_05900.
- H(+) + ADP + beta-D-fructofuranose 6-phosphate(2-) <-> beta-D-fructofuranose + ATP in the intracellular. ATP:D-fructose 6-phosphotransferase (EC 2.7.1.1, 2.7.1.4), encoded by SPNINV200_15430.
- beta-D-fructofuranose 6-phosphate(2-) <-> D-mannopyranose 6-phosphate(2-) in the intracellular. D-mannose-6-phosphate aldose-ketose-isomerase (EC 5.3.1.8), encoded by SPNINV200_06500.
- H2O + N-acetyl-D-glucosamine 6-phosphate <-> acetate + 2-ammonio-2-deoxy-D-glucopyranose 6-phosphate(1-) in the intracellular. N-Acetyl-D-glucosamine-6-phosphate amidohydrolase (EC 3.5.1.25), encoded by SPNINV200_18690.
- alpha-D-glucosamine 1-phosphate(1-) <-> 2-ammonio-2-deoxy-D-glucopyranose 6-phosphate(1-) in the intracellular. D-Glucosamine 1-phosphate 1,6-phosphomutase (EC 5.4.2.10, 5.4.2.2), encoded by SPNINV200_13970.
- H(+) + diphosphate(3-) + UDP-alpha-D-galactose <-> H(+) + UTP (3-) + alpha-D-galactose 1-phosphate(2-) in the intracellular. UTP:alpha-D-galactose-1-phosphate uridylyltransferase (EC 2.7.7.10), encoded by SPNINV200_16720.
- H(+) + alpha-D-galactose 1-phosphate(2-) + ADP <-> ATP + D-galactopyranose in the intracellular. ATP:D-galactose 1-phosphotransferase (EC 2.7.1.6), encoded by SPNINV200_16730.
- UDP-N-acetyl-alpha-D-glucosamine(2-) + phosphoenolpyruvate <-> UDP-N-acetyl-3-O-(1-carboxylatovinyl)-alpha-D-glucosamine + phosphate in the intracellular. Phosphoenolpyruvate:UDP-N-acetyl-D-glucosamine 1-carboxyvinyl-transferase (EC 2.5.1.7), encoded by SPNINV200_11220 or SPNINV200_17770.
- H(+) + NADH(2-) + UDP-N-acetyl-3-O-(1-carboxylatovinyl)-alpha-D-glucosamine <-> UDP-N-acetyl-alpha-D-muramate + NAD(+) in the intracellular. UDP-N-acetylmuramate:NADP+ oxidoreductase (EC 1.1.1.158), encoded by SPNINV200_12340.
- H(+) + UDP-N-acetyl-3-O-(1-carboxylatovinyl)-alpha-D-glucosamine + NADPH <-> NADP(+) + UDP-N-acetyl-alpha-D-muramate in the intracellular. UDP-N-acetylmuramate:NADP+ oxidoreductase (EC 1.1.1.158), encoded by SPNINV200_12340.
- N-acetyl-D-glucosamine 6-phosphate <-> N-acetyl-D-mannosamine-6-phosphate in the intracellular. N-Acetyl-D-glucosamine 6-phosphate 2-epimerase (EC 5.1.3.9), encoded by SPNINV200_07970 or SPNINV200_15070.
- N,N'-diacetylchitobiose + H2O <-> 2 N-acetyl-D-glucosamine in the intracellular. chitobiose N-acetylglucosaminohydrolase (EC 3.2.1.52), encoded by SPNINV200_00560.
- pyruvate + N-acetyl-alpha-D-mannosamine <-> N-acetylneuraminate in the intracellular. D-Mannitol:NAD+ 2-oxidoreductase (EC 4.1.3.3), encoded by SPNINV200_07980 or SPNINV200_14990.

Genes: SPNINV200_06700, SPNINV200_15060, SPNINV200_18840, SPNINV200_13340, SPNINV200_05900, SPNINV200_19040, SPNINV200_00590, SPNINV200_00600, SPNINV200_00610, SPNINV200_00620, SPNINV200_02640, SPNINV200_02650, SPNINV200_02660, SPNINV200_19720, SPNINV200_19730, SPNINV200_19740, SPNINV200_19750, SPNINV200_15430, SPNINV200_06500, SPNINV200_14390, SPNINV200_16870, SPNINV200_16720, SPNINV200_16730, SPNINV200_02470, SPNINV200_12600, SPNINV200_10850, SPNINV200_10860, SPNINV200_09080, SPNINV200_18690, SPNINV200_13970, SPNINV200_11220, SPNINV200_17770, SPNINV200_12340, SPNINV200_07970, SPNINV200_15070, SPNINV200_00560, SPNINV200_07980, SPNINV200_14990